One subsystem of miBC2022_Anaerotardibacter_muris_CLA_AA_M13-draft (thh32/MiMiC2), a genome-scale metabolic model of an organism or community that the file does not name: 4 reactions and 2 genes.

reaction | equation | compartment | EC | gene rule | PMID
Isocitrate:NAD+ oxidoreductase (decarboxylating) | NAD + Isocitrate => CO2 + NADH + 2-Oxoglutarate | cytosol | 1.1.1.286, 1.1.1.41 | NODE_1_length_475860_cov_74.251346_14993_13896 and NODE_3_length_236490_cov_50.923722_65041_66135 | -
(1R,2S)-1-hydroxybutane-1,2,4-tricarboxylate:NAD+ oxidoreductase (decarboxylating) | NAD + Homoisocitrate => CO2 + NADH + 2-Oxoadipate | cytosol | 1.1.1.87, 1.1.1.286 | NODE_1_length_475860_cov_74.251346_14993_13896 and NODE_3_length_236490_cov_50.923722_65041_66135 | -
Isocitrate:NAD+ oxidoreductase (decarboxylating) | NAD + D-threo-Isocitric acid => CO2 + NADH + 2-Oxoglutarate | cytosol | 1.1.1.87, 1.1.1.286 | NODE_1_length_475860_cov_74.251346_14993_13896 and NODE_3_length_236490_cov_50.923722_65041_66135 | -
Isocitrate:NAD+ oxidoreductase (decarboxylating) | NAD + D-erythro-Isocitric acid => CO2 + NADH + 2-Oxoglutarate | cytosol | 1.1.1.87, 1.1.1.286 | NODE_1_length_475860_cov_74.251346_14993_13896 and NODE_3_length_236490_cov_50.923722_65041_66135 | -

Subsystem: coenzyme B biosynthesis